One carbon pool by folate in an organism or community that the file does not name
Subsystem of Tepidimicrobiaceae_MAG_04_testmultiplegenomes (TheMEMOLab/SalmonMicrobialGenomeAtlas_SMGA), a genome-scale metabolic model of an organism or community that the file does not name. It holds 9 reactions and 8 genes.
The model file names no subsystems; reactions are grouped by the subsystem or pathway that their identifiers have in BiGG, VMH, KEGG or MetaCyc, so a group may be only a fragment of its pathway.

- NADP+ + 5-Methyltetrahydrofolate <=> H+ + NADPH + 5,10-Methylenetetrahydrofolate in the cytosol. 5 methyltetrahydrofolate NADP plus oxidoreductase (EC 1.5.1.20), encoded by Tepidimicrobiaceae_MAG_04__testmultiplegenomes.RAST.CDS.1415.
- NADP+ + 5,10-Methylenetetrahydrofolate <=> NADPH + 5,10-Methenyltetrahydrofolate in the cytosol. 5 10 methylenetetrahydrofolate NADP plus oxidoreductase (EC 1.5.1.5), encoded by Tepidimicrobiaceae_MAG_04__testmultiplegenomes.RAST.CDS.1040.
- H2O + 5,10-Methenyltetrahydrofolate <=> H+ + 10-Formyltetrahydrofolate in the cytosol. 5 10 Methenyltetrahydrofolate 5 hydrolase decyclizing (EC 3.5.4.9), encoded by Tepidimicrobiaceae_MAG_04__testmultiplegenomes.RAST.CDS.1040.
- H2O + 5,10-Methenyltetrahydrofolate <=> H+ + 5-Formyltetrahydrofolate in the cytosol. S Aminomethyldihydrolipoylprotein 6S tetrahydrofolate aminomethyltransferase ammonia forming (EC 2.1.2.10), encoded by Tepidimicrobiaceae_MAG_04__testmultiplegenomes.RAST.CDS.1130.
- ATP + 5-Formyltetrahydrofolate => ADP + Phosphate + 5,10-Methenyltetrahydrofolate in the cytosol. 5 Formyltetrahydrofolate cyclo ligase ADP forming (EC 6.3.3.2), encoded by Tepidimicrobiaceae_MAG_04__testmultiplegenomes.RAST.CDS.759.
- Ammonium + 5,10-Methenyltetrahydrofolate => 2 H+ + 5-Formiminotetrahydrofolate in the cytosol. 5 Formiminotetrahydrofolate ammonia lyase cyclizing (EC 4.3.1.4), encoded by Tepidimicrobiaceae_MAG_04__testmultiplegenomes.RAST.CDS.428.
- 2 H+ + 5,6,7,8-Tetrahydrofolate + N2-Formyl-N1-(5-phospho-D-ribosyl)glycinamide <=> H2O + 5,10-Methenyltetrahydrofolate + N1-(5-Phospho-D-ribosyl)glycinamide in the cytosol. R04326 (EC 2.1.2.2), encoded by Tepidimicrobiaceae_MAG_04__testmultiplegenomes.RAST.CDS.1384.
- 2 H+ + 2 NADH + Folate => 2 NAD+ + 5,6,7,8-Tetrahydrofolate in the cytosol. 5 6 7 8 tetrahydrofolate NAD plus oxidoreductase (EC 1.5.1.3), encoded by unknown gene.
- ATP + Formate + 5,6,7,8-Tetrahydrofolate => ADP + Phosphate + 10-Formyltetrahydrofolate in the cytosol. Formate tetrahydrofolate ligase ADP forming (EC 6.3.4.3), encoded by Tepidimicrobiaceae_MAG_04__testmultiplegenomes.RAST.CDS.270 or Tepidimicrobiaceae_MAG_04__testmultiplegenomes.RAST.CDS.226.